Cardiolipin Biosynthesis CL(18:0/20:4(5Z,8Z,11Z,14Z)/20:4(5Z,8Z,11Z,14Z)/18:2(9Z,12Z)) (SMP0028267, PW029144)

Organism: Homo sapiens
Category: Metabolite Pathway / Metabolic

Steps:
1. NADH + Dihydroxyacetone phosphate + Hydrogen Ion => NAD + Glycerol 3-phosphate; catalysed by Glycerol-3-phosphate dehydrogenase [NAD(+)], cytoplasmic (GPD1)
2. Stearoyl-CoA + Glycerol 3-phosphate => Coenzyme A + LPA(18:0/0:0); catalysed by Glycerol-3-phosphate acyltransferase 1, mitochondrial (GPAM)
3. LPA(18:0/0:0) + Arachidonyl-CoA => Coenzyme A + PA(18:0/20:4(5Z,8Z,11Z,14Z)); catalysed by 1-acyl-sn-glycerol-3-phosphate acyltransferase epsilon (AGPAT5)
4. Cytidine triphosphate + PA(18:0/20:4(5Z,8Z,11Z,14Z)) => CDP-DG(18:0/20:4(5Z,8Z,11Z,14Z)) + Pyrophosphate; catalysed by Phosphatidate cytidylyltransferase 2 (CDS2); EC 2.7.7.41
5. CDP-DG(18:0/20:4(5Z,8Z,11Z,14Z)) + Glycerol 3-phosphate => PGP(18:0/20:4(5Z,8Z,11Z,14Z)) + Cytidine monophosphate; catalysed by CDP-diacylglycerol--glycerol-3-phosphate 3-phosphatidyltransferase, mitochondrial (PGS1); EC 2.7.8.5
6. PGP(18:0/20:4(5Z,8Z,11Z,14Z)) + Water => PG(18:0/20:4(5Z,8Z,11Z,14Z)) + Phosphate; catalysed by Phosphatidylglycerophosphatase and protein-tyrosine phosphatase 1 (PTPMT1)
7. CDP-DG(20:4(5Z,8Z,11Z,14Z)/18:2(9Z,12Z)) + PG(18:0/20:4(5Z,8Z,11Z,14Z)) => Cytidine monophosphate + CL(18:0/20:4(5Z,8Z,11Z,14Z)/20:4(5Z,8Z,11Z,14Z)/18:2(9Z,12Z)); catalysed by Cardiolipin synthase (CRLS1)

Linked pathways:
Glycolysis via Dihydroxyacetone phosphate

Proteins:
Phosphatidate cytidylyltransferase 2 (CDS2, O95674); Cardiolipin synthase (CRLS1, Q9UJA2); CDP-diacylglycerol--glycerol-3-phosphate 3-phosphatidyltransferase, mitochondrial (PGS1, Q32NB8); Glycerol-3-phosphate acyltransferase 1, mitochondrial (GPAM, Q9HCL2); Glycerol-3-phosphate dehydrogenase [NAD(+)], cytoplasmic (GPD1, P21695); Phosphatidylglycerophosphatase and protein-tyrosine phosphatase 1 (PTPMT1, Q8WUK0); 1-acyl-sn-glycerol-3-phosphate acyltransferase epsilon (AGPAT5, Q9NUQ2)

Metabolites:
Arachidonyl-CoA; CDP-DG(18:0/20:4(5Z,8Z,11Z,14Z)); CDP-DG(20:4(5Z,8Z,11Z,14Z)/18:2(9Z,12Z)); CL(18:0/20:4(5Z,8Z,11Z,14Z)/20:4(5Z,8Z,11Z,14Z)/18:2(9Z,12Z)); Coenzyme A; Cytidine monophosphate; Cytidine triphosphate; Dihydroxyacetone phosphate; Glycerol 3-phosphate; Hydrogen Ion; LPA(18:0/0:0); NAD; NADH; PA(18:0/20:4(5Z,8Z,11Z,14Z)); PG(18:0/20:4(5Z,8Z,11Z,14Z)); PGP(18:0/20:4(5Z,8Z,11Z,14Z)); Phosphate; Pyrophosphate; Stearoyl-CoA; Water

Description:
Cardiolipin (CL) is an important component of the inner mitochondrial membrane where it constitutes about 20% of the total lipid composition. It is essential for the optimal function of numerous enzymes that are involved in mitochondrial energy metabolism. (Wikipedia) Cardiolipin biosynthesis occurs mainly in the mitochondria, but there also exists an alternative synthesis route for CDP-diacylglycerol that takes place in the endoplasmic reticulum. This second route may supplement this pathway. All membrane-localized enzymes are coloured dark green in the image. First, dihydroxyacetone phosphate (or glycerone phosphate) from glycolysis is used by the cytosolic enzyme glycerol-3-phosphate dehydrogenase [NAD(+)] to synthesize sn-glycerol 3-phosphate. Second, the mitochondrial outer membrane enzyme glycerol-3-phosphate acyltransferase esterifies an acyl-group to the sn-1 position of sn-glycerol 3-phosphate to form 1-acyl-sn-glycerol 3-phosphate (lysophosphatidic acid or LPA). Third, the enzyme 1-acyl-sn-glycerol-3-phosphate acyltransferase converts LPA into phosphatidic acid (PA or 1,2-diacyl-sn-glycerol 3-phosphate) by esterifying an acyl-group to the sn-2 position of the glycerol backbone. PA is then transferred to the inner mitochondrial membrane to continue cardiolipin synthesis. Fourth, magnesium-dependent phosphatidate cytidylyltransferase catalyzes the conversion of PA into CDP-diacylglycerol. Fifth, CDP-diacylglycerol--glycerol-3-phosphate 3-phosphatidyltransferase synthesizes phosphatidylglycerophosphate (PGP). Sixth, phosphatidylglycerophosphatase and protein-tyrosine phosphatase dephosphorylates PGP to form phosphatidylglycerol (PG). Last, cardiolipin synthase catalyzes the synthesis of cardiolipin by transferring a phosphatidyl group from a second CDP-diacylglycerol to PG. It requires a divalent metal cation cofactor.

References:
PMID 16678169, PMID 21173190, PMID 22409430, PMID 18238778, PMID 16460752, PMID 24549054, PMID 7772607, PMID 14702039, PMID 17974005